Histidine metabolism in Clostridium pasteurianum DSM 525 = ATCC 6013
Subsystem of KBase model GCF_000807255.1, a genome-scale metabolic model of Clostridium pasteurianum DSM 525 = ATCC 6013. It holds 10 reactions and 12 genes.
The model file names no subsystems; reactions are grouped by the subsystem or pathway that their identifiers have in BiGG, VMH, KEGG or MetaCyc, so a group may be only a fragment of its pathway.

1. 5-Amino-2-oxopentanoate:2-oxoglutarate aminotransferase (rxn02320_c0), EC 2.6.1.9
   2-Oxoglutarate + L-histidinol-phosphate ⇌ L-Glutamate + imidazole acetol-phosphate  (cytosol)
   Genes: CLPA_RS16345 and CLPA_RS15860
   KEGG R03243

2. 1-(5-phospho-D-ribosyl)-ATP:diphosphate phospho-alpha-D-ribosyl-transferase (rxn00789_c0), EC 2.4.2.17
   ATP + PRPP → PPi + H+ + Phosphoribosyl-ATP  (cytosol)
   Genes: CLPA_RS15885 or CLPA_RS15890
   KEGG R01071

3. Phosphoribosyl-ATP pyrophosphohydrolase (rxn02834_c0), EC 3.6.1.31
   H2O + Phosphoribosyl-ATP → PPi + 2 H+ + Phosphoribosyl-AMP  (cytosol)
   Genes: CLPA_RS15845 and CLPA_RS15850
   KEGG R04035

4. 1-(5-phospho-D-ribosyl)-AMP 1,6-hydrolase (rxn02835_c0), EC 3.5.4.19
   H2O + Phosphoribosyl-AMP ⇌ phosphoribosylformiminoaicar-phosphate  (cytosol)
   Genes: CLPA_RS15845 and CLPA_RS15850
   KEGG R04037

5. N-(5'-Phospho-D-ribosylformimino)-5-amino-1- (5''-phospho-D-ribosyl)-4-imidazolecarboxamide ketol-isomerase (rxn03175_c0), EC 5.3.1.16
   H+ + phosphoribosylformiminoaicar-phosphate ⇌ phosphoribulosylformimino-AICAR-phosphate  (cytosol)
   Genes: CLPA_RS15865
   KEGG R04640

6. Imidazole-glycerol-3-phosphate synthase (rxn03135_c0), EC 2.4.2.-, 4.1.3.-, 4.3.2.10
   L-Glutamine + phosphoribulosylformimino-AICAR-phosphate → L-Glutamate + 2 H+ + D-erythro-imidazol-glycerol-phosphate + AICAR  (cytosol)
   Genes: CLPA_RS15870 and CLPA_RS15855
   KEGG R04558

7. D-erythro-1-(Imidazol-4-yl)glycerol 3-phosphate hydro-lyase (rxn02473_c0), EC 4.2.1.19
   D-erythro-imidazol-glycerol-phosphate → H2O + imidazole acetol-phosphate  (cytosol)
   Genes: CLPA_RS15875
   KEGG R03457

8. L-Histidinol-phosphate phosphohydrolase (rxn02160_c0), EC 3.1.3.15
   H2O + L-histidinol-phosphate → Phosphate + L-Histidinol  (cytosol)
   Genes: CLPA_RS15895
   KEGG R03013

9. L-Histidinol:NAD+ oxidoreductase (rxn02159_c0), EC 1.1.1.23
   NAD + L-Histidinol ⇌ NADH + H+ + L-Histidinal  (cytosol)
   Genes: CLPA_RS15880
   KEGG R03012

10. L-Histidinal:NAD+ oxidoreductase (rxn00863_c0), EC 1.1.1.23
   H2O + NAD + L-Histidinal → NADH + 2 H+ + L-Histidine  (cytosol)
   Genes: CLPA_RS15880
   KEGG R01163

Genes: CLPA_RS16345, CLPA_RS15860, CLPA_RS15885, CLPA_RS15890, CLPA_RS15895, CLPA_RS15880, CLPA_RS15845, CLPA_RS15850, CLPA_RS15865, CLPA_RS15870, CLPA_RS15855, CLPA_RS15875